Lysine metabolism in Bifidobacterium longum subsp longum 35B
Subsystem of AGORA2 Bifidobacterium longum subsp longum 35B, a genome-scale metabolic model of Bifidobacterium longum subsp longum 35B, version 2.01. It holds 12 reactions and 15 genes.

reaction | equation | compartment | EC | gene rule | PMID
ACCOALYS2: Lysine biosynthesis AAA pathway 2/AcetylCoA to Lysine | N2-Acetyl-L-aminoadipyl-delta-phosphate + Nicotinamide adenine dinucleotide phosphate - reduced => N2-Acetyl-L-aminoadipate semialdehyde + Nicotinamide adenine dinucleotide phosphate + hydrogenphosphate | cytosol | - | HMPREF1314_RS02405 or WP_007051614.1 | -
ACEDIPIT: Acetyl-L,L-diaminopimelate aminotransferase | 2-Oxoglutarate + N6-Acetyl-LL-2,6-diaminoheptanedioate <=> N Acetyl L 2 amino 6 oxopimelate + L-glutamate | cytosol | 2.6.1.- | 1161904.3.678.peg | -
SDPTA: succinyldiaminopimelate transaminase | 2-Oxoglutarate + N-Succinyl-LL-2,6-diaminoheptanedioate <=> L-glutamate + N-Succinyl-2-L-amino-6-oxoheptanedioate | cytosol | 2.6.1.17 | 1161904.3.1140_9.peg | -
CELYSOR: N2-(D-1-carboxylethyl)-L-lysine:NADP+ oxidoreductase (L-lysine-forming) | Water + Lysopine + Nicotinamide adenine dinucleotide phosphate <=> proton + L-lysine + Nicotinamide adenine dinucleotide phosphate - reduced + Pyruvate | cytosol | - | HMPREF1314_RS05430 or WP_007053421.1 | -
4HTHDS: 4-hydroxy-tetrahydrodipicolinate synthase | L-Aspartate 4-semialdehyde + Pyruvate <=> 4-hydroxy-tetrahydrodipicolinate + Water + proton | cytosol | - | 1161904.3.1985.peg | -
4HTHDR: 4-hydroxy-tetrahydrodipicolinate reductase | 4-hydroxy-tetrahydrodipicolinate + proton + Nicotinamide adenine dinucleotide - reduced <=> Water + Nicotinamide adenine dinucleotide + 2,3,4,5-Tetrahydrodipicolinate | cytosol | - | 1161904.3.1984.peg | -
THDPOR: 2,3,4,5-Tetrahydrodipicolinate:NAD+ oxidoreductase | Nicotinamide adenine dinucleotide + 2,3,4,5-Tetrahydrodipicolinate <=> 2,3-Dihydrodipicolinate + proton + Nicotinamide adenine dinucleotide - reduced | cytosol | - | WP_007056316.1 or WP_007056672.1 | -
DHDPRy: dihydrodipicolinate reductase (NADPH) | 2,3-Dihydrodipicolinate + proton + Nicotinamide adenine dinucleotide phosphate - reduced => Nicotinamide adenine dinucleotide phosphate + 2,3,4,5-Tetrahydrodipicolinate | cytosol | 1.3.1.26 | WP_007056316.1 or WP_007056672.1 | -
THDPS: tetrahydrodipicolinate succinylase | Water + Succinyl-CoA + 2,3,4,5-Tetrahydrodipicolinate => Coenzyme A + N-Succinyl-2-L-amino-6-oxoheptanedioate | cytosol | 2.3.1.117 | 1161904.3.871.peg | -
DAPDA: N-acetyl-L,L-diaminopimelate deacetylase | Water + N6-Acetyl-LL-2,6-diaminoheptanedioate <=> LL-2,6-Diaminoheptanedioate + Acetate | cytosol | 3.5.1.47 | 1161904.3.546_17.peg | -
DAPE: diaminopimelate epimerase | LL-2,6-Diaminoheptanedioate <=> meso-2,6-Diaminoheptanedioate | cytosol | 5.1.1.7 | HMPREF1314_RS07420 or WP_007056913.1 | -
SDPDS: succinyl-diaminopimelate desuccinylase | Water + N-Succinyl-LL-2,6-diaminoheptanedioate => LL-2,6-Diaminoheptanedioate + Succinate | cytosol | 3.5.1.18 | 1161904.3.852.peg | -